One subsystem of Path2Models BMID000000140823, a genome-scale metabolic model of Hyperthermus butylicus (strain DSM 5456 / JCM 9403): 1 reaction and 1 gene.
The model assigns no subsystems; reactions are grouped by the KEGG pathway of their KEGG reaction, so a group may be only a fragment of its pathway. Arrows are two-way because the pipeline did not curate directions.

1. Chloroacetic acid halidohydrolase, EC 3.8.1.10, 3.8.1.2, 3.8.1.3, 3.8.1.9
   H(+) + glycolate + Cl(-) <=> chloroacetate + H2O  (intracellular)
   Genes: MetaCyc_GC56_596_MONOMER

Subsystem: Chlorocyclohexane and chlorobenzene degradation